SRR9220221.asm1 (Gibbons-Lab/2021_microbiome_course_data): Citric Acid Cycle
Organism: an organism or community that the file does not name
19 reactions and 40 genes.
The model file names no subsystems; reactions are grouped by the subsystem or pathway that their identifiers have in BiGG, VMH, KEGG or MetaCyc, so a group may be only a fragment of its pathway.

1. Oxoglutarate dehydrogenase (dihydrolipoamide S-succinyltransferase), EC 2.3.1.61
   CoA + S Succinyldihydrolipoamide → Dihydrolipoamide + Succinyl-CoA  (cytosol)
   Genes: k141_230_160

2. Succinyl-CoA synthetase (ADP-forming), EC 6.2.1.5
   ATP + CoA + Succinate ⇌ ADP + Phosphate + Succinyl-CoA  (cytosol)
   Genes: k141_108_4 or k141_230_158 or (k141_230_158 and k141_230_159)

3. FRD, EC 1.3.5.1
   FADH2 + Fumarate → FAD + Succinate  (cytosol)
   Genes: (k141_230_162 and k141_230_163) or (k141_81_91 and k141_81_93 and k141_81_94)

4. Fumarate reductase, EC 1.3.99.1
   2-Demethylmenaquinol 8 + Fumarate → 2-Demethylmenaquinone 8 + Succinate  (cytosol)
   Genes: k141_230_163 or (k141_230_162 and k141_230_163) or (k141_230_162 and k141_230_163 and k141_230_164 and k141_230_165) or (k141_81_91 and k141_81_92 and k141_81_93 and k141_81_94)

5. Fumarase, EC 4.2.1.2
   Fumarate + H2O ⇌ L-Malate  (cytosol)
   Genes: k141_128_1 or k141_156_17 or k141_156_18 or k141_209_1 or k141_81_60 or (k141_156_18 and k141_209_1)

6. Malate dehydrogenase, EC 1.1.1.299, 1.1.1.37
   L-Malate + NAD+ ⇌ H+ + NADH + Oxaloacetate  (cytosol)
   Genes: k141_175_38 or k141_210_30

7. Citrate synthase, EC 2.3.3.1, 2.3.3.16, 2.3.3.3
   Acetyl-CoA + H2O + Oxaloacetate → Citrate + CoA + H+  (cytosol)
   Genes: k141_230_167

8. Aconitate hydratase, EC 4.2.1.3
   Citrate ⇌ Isocitrate  (cytosol)
   Genes: k141_220_19 or k141_234_22 or k141_273_38 or k141_273_39

9. Aconitase (half-reaction B, Isocitrate hydro-lyase), EC 4.2.1.3
   Cis-Aconitate + H2O ⇌ Isocitrate  (cytosol)
   Genes: k141_220_19 or k141_230_110 or k141_234_22 or k141_273_39

10. Isocitrate dehydrogenase (NADP), EC 1.1.1.42
   Isocitrate + NADP+ ⇌ 2-Oxoglutarate + CO2 + NADPH  (cytosol)
   Genes: k141_208_5

11. 2-Oxogluterate dehydrogenase, EC 1.2.1.52, 1.2.4.2, 1.8.1.4, 2.3.1.61
   2-Oxoglutarate + CoA + NAD+ → CO2 + NADH + Succinyl-CoA  (cytosol)
   Genes: (k141_220_21 and k141_6_69) or (k141_230_160 and k141_230_161) or (k141_220_21 and k141_230_160 and k141_230_161) or (k141_230_160 and k141_230_161 and k141_265_3)

12. MNXR84838
   2-Oxoglutarate + CoA + 2 Oxidized ferredoxin → CO2 + 2 Reduced ferredoxin + H+ + Succinyl-CoA  (cytosol)
   Genes: k141_230_161

13. 2 oxoglutarate decarboxylase, EC 4.1.1.71
   2-Oxoglutarate + H+ → CO2 + Succinic semialdehyde  (cytosol)
   Genes: k141_109_80 or k141_169_13 or k141_230_161

14. Aconitase (half-reaction A, Citrate hydro-lyase), EC 4.2.1.3
   Citrate ⇌ Cis-Aconitate + H2O  (cytosol)
   Genes: k141_220_19 or k141_230_110 or k141_234_22 or k141_273_39

15. Citrate lyase, EC 4.1.3.6
   Citrate → Acetate + Oxaloacetate  (cytosol)
   Genes: (k141_174_13 and k141_174_14) or (k141_174_12 and k141_174_13 and k141_174_14) or (k141_174_12 and k141_174_13 and k141_174_14 and k141_174_15)

16. Malate dehydrogenase (ubiquinone 8 as acceptor)
   L-Malate + Ubiquinone-8 → Oxaloacetate + Ubiquinol-8  (cytosol)
   Genes: k141_109_20

17. Malate dehydrogenase (menaquinone 8 as acceptor)
   L-Malate + Menaquinone 8 → Menaquinol 8 + Oxaloacetate  (cytosol)
   Genes: k141_109_20

18. Fumarate reductase
   Fumarate + Menaquinol 8 → Menaquinone 8 + Succinate  (cytosol)
   Genes: k141_230_163 or (k141_230_162 and k141_230_163) or (k141_230_162 and k141_230_163 and k141_230_164 and k141_230_165) or (k141_81_91 and k141_81_92 and k141_81_93 and k141_81_94)

19. Succinate dehydrogenase, EC 1.3.5.1
   FADH2 + Fumarate → FAD + Succinate  (cytosol)
   Genes: k141_15_4 or k141_16_34 or k141_217_45 or (k141_230_162 and k141_230_163) or (k141_81_91 and k141_81_93 and k141_81_94) or (k141_230_162 and k141_230_163 and k141_230_164 and k141_230_165)

Genes: k141_220_19, k141_234_22, k141_273_38, k141_273_39, k141_230_110, k141_220_21, k141_6_69, k141_230_160, k141_230_161, k141_265_3, k141_174_13, k141_174_14, k141_174_12, k141_174_15, k141_230_167, k141_230_162, k141_230_163, k141_81_91, k141_81_93, k141_81_94, k141_230_164, k141_230_165, k141_81_92, k141_128_1, k141_156_17, k141_156_18, k141_209_1, k141_81_60, k141_208_5, k141_175_38, k141_210_30, k141_109_20, k141_109_80, k141_169_13, k141_15_4, k141_16_34, k141_217_45, k141_108_4, k141_230_158, k141_230_159